AGORA2 Enterobacter sp MGH 8: Fatty acid synthesis
Organism: Enterobacter sp MGH 8
119 reactions and 9 genes.

- H+ + NADH + trans-Dec-2-enoyl-[acyl-carrier protein] => Decanoyl-ACP (n-C10:0ACP) + NAD+ in the cytosol. enoyl-[acyl-carrier-protein] reductase (NADH) (n-C10:0) (EC 1.3.1.9), encoded by L354_RS11825.
- Decanoyl-ACP (n-C10:0ACP) + H+ + Malonyl-[acyl-carrier protein] => 3-Oxododecanoyl-[acyl-carrier protein] + acyl carrier protein + CO2 in the cytosol. 3-oxoacyl-[acyl-carrier-protein] synthase (n-C12:0) (EC 2.3.1.41), encoded by (L354_RS15015 and L354_RS14995) or L354_RS08510.
- 3-Oxododecanoyl-[acyl-carrier protein] + H+ + NADPH <=> (R)-3-Hydroxydodecanoyl-[acyl-carrier protein] + NADP+ in the cytosol. 3-oxoacyl-[acyl-carrier-protein] reductase (n-C12:0) (EC 1.1.1.100), encoded by L354_RS15005 or L354_RS05995.
- acyl carrier protein + CO2 + H2O + Myristoyl-ACP (n-C14:0ACP) + 2 NADP+ => Dodecanoyl-ACP (n-C12:0ACP) + 3 H+ + Malonyl-[acyl-carrier protein] + 2 NADPH in the cytosol. Fatty-acyl-ACP synthase (n-C14:0ACP), reversed, no gene assigned.
- Dodecanoyl-ACP (n-C12:0ACP) + H+ + Malonyl-[acyl-carrier protein] => 3-Oxotetradecanoyl-[acyl-carrier protein] + acyl carrier protein + CO2 in the cytosol. 3-oxoacyl-[acyl-carrier-protein] synthase (n-C14:0) (EC 2.3.1.41), encoded by (L354_RS15015 and L354_RS14995) or L354_RS08510.
- 3-Oxotetradecanoyl-[acyl-carrier protein] + H+ + NADPH <=> (R)-3-Hydroxytetradecanoyl-[acyl-carrier protein] + NADP+ in the cytosol. 3-oxoacyl-[acyl-carrier-protein] reductase (n-C14:0) (EC 1.1.1.100), encoded by L354_RS15005 or L354_RS05995.
- H+ + Malonyl-[acyl-carrier protein] + Octanoyl-ACP (n-C8:0ACP) => 3-Oxodecanoyl-[acyl-carrier protein] + acyl carrier protein + CO2 in the cytosol. 3-oxoacyl-[acyl-carrier-protein] synthase (n-C10:0) (EC 2.3.1.41), encoded by (L354_RS15015 and L354_RS14995) or L354_RS08510.
- 3-Oxodecanoyl-[acyl-carrier protein] + H+ + NADPH <=> (R)-3-Hydroxydecanoyl-[acyl-carrier protein] + NADP+ in the cytosol. 3-oxoacyl-[acyl-carrier-protein] reductase (n-C10:0) (EC 1.1.1.100), encoded by L354_RS05995 or L354_RS15005.
- 10-methyl-undecanoyl-ACP + H+ + Malonyl-[acyl-carrier protein] => 12-methyl-3-oxo-tridecanoyl-ACP + acyl carrier protein + CO2 in the cytosol. 10-methyl-undecanoyl-ACPmalonyl-[acyl-carrier-protein] C-acyltransferase (decarboxylating) (EC 2.3.1.41), encoded by L354_RS14995 and L354_RS15015.
- 12-methyl-3-oxo-tridecanoyl-ACP + H+ + NADPH <=> 12-methyl-3-hydroxy-tridecanoyl-ACP + NADP+ in the cytosol. 12-methyl-3-oxo-tridecanoyl-ACPNADP+ oxidoreductase (EC 1.1.1.100), encoded by L354_RS15005 or L354_RS05995.
- 10-methyl-dodecanoyl-ACP + H+ + Malonyl-[acyl-carrier protein] => 12-methyl-3-oxo-tetra-decanoyl-ACP + acyl carrier protein + CO2 in the cytosol. 10-methyl-dodecanoyl-ACPmalonyl-[acyl-carrier-protein] C-acyltransferase (decarboxylating) (EC 2.3.1.41), encoded by L354_RS15015 and L354_RS14995.
- 12-methyl-3-oxo-tetra-decanoyl-ACP + H+ + NADPH <=> 12-methyl-3-hydroxy-tetra-decanoyl-ACP + NADP+ in the cytosol. 12-methyl-3-oxo-tetra-decanoyl-ACPNADP+ oxidoreductase (EC 1.1.1.100), encoded by L354_RS05995 or L354_RS15005.
- 12-methyl-3-hydroxy-tetra-decanoyl-ACP => 12-methyl-trans-tetra-dec-2-enoyl-ACP + H2O in the cytosol. 12-methyl-3-hydroxy-tetra-decanoyl-ACP hydro-lyase (EC 4.2.1.59), no gene assigned.
- 12-methyl-trans-tetra-dec-2-enoyl-ACP + H+ + NADH => 12-methyl-tetra-decanoyl-ACP + NAD+ in the cytosol. 12-methyl-trans-tetra-dec-2-enoyl-ACPNAD+ oxidoreductase (A-specific) (EC 1.3.1.9), encoded by L354_RS11825.
- 12-methyl-tetra-decanoyl-ACP + H+ + Malonyl-[acyl-carrier protein] => 14-methyl-3-oxo-hexa-decanoyl-ACP + acyl carrier protein + CO2 in the cytosol. 12-methyl-tetra-decanoyl-ACPmalonyl-[acyl-carrier-protein] C-acyltransferase (decarboxylating) (EC 2.3.1.41), encoded by L354_RS15015 and L354_RS14995.
- 14-methyl-3-oxo-hexa-decanoyl-ACP + H+ + NADPH <=> 14-methyl-3-hydroxy-hexa-decanoyl-ACP + NADP+ in the cytosol. 14-methyl-3-oxo-hexa-decanoyl-ACPNADP+ oxidoreductase (EC 1.1.1.100), encoded by L354_RS05995 or L354_RS15005.
- 14-methyl-3-hydroxy-hexa-decanoyl-ACP => 14-methyl-trans-hexa-dec-2-enoyl-ACP + H2O in the cytosol. 14-methyl-3-hydroxy-hexa-decanoyl-ACP hydro-lyase (EC 4.2.1.59), no gene assigned.
- 14-methyl-trans-hexa-dec-2-enoyl-ACP + H+ + NADH => 14-methyl-hexa-decanoyl-ACP + NAD+ in the cytosol. 14-methyl-trans-hexa-dec-2-enoyl-ACPNAD+ oxidoreductase (A-specific) (EC 1.3.1.9), encoded by L354_RS11825.
- 11-methyl-dodecanoyl-ACP + H+ + Malonyl-[acyl-carrier protein] => 13-methyl-3-oxo-tetra-decanoyl-ACP + acyl carrier protein + CO2 in the cytosol. 11-methyl-dodecanoyl-ACPmalonyl-[acyl-carrier-protein] C-acyltransferase (decarboxylating) (EC 2.3.1.41), encoded by L354_RS14995 and L354_RS15015.
- 13-methyl-3-oxo-tetra-decanoyl-ACP + H+ + NADPH <=> 13-methyl-3-hydroxy-tetra-decanoyl-ACP + NADP+ in the cytosol. 13-methyl-3-oxo-tetra-decanoyl-ACPNADP+ oxidoreductase (EC 1.1.1.100), encoded by L354_RS15005 or L354_RS05995.
- 13-methyl-3-hydroxy-tetra-decanoyl-ACP => 13-methyl-trans-tetra-dec-2-enoyl-ACP + H2O in the cytosol. 13-methyl-3-hydroxy-tetra-decanoyl-ACP hydro-lyase (EC 4.2.1.59), no gene assigned.
- 13-methyl-trans-tetra-dec-2-enoyl-ACP + H+ + NADH => 13-methyl-tetra-decanoyl-ACP + NAD+ in the cytosol. 13-methyl-trans-tetra-dec-2-enoyl-ACPNAD+ oxidoreductase (A-specific) (EC 1.3.1.9), encoded by L354_RS11825.
- 13-methyl-tetra-decanoyl-ACP + H+ + Malonyl-[acyl-carrier protein] => 15-methyl-3-oxo-hexa-decanoyl-ACP + acyl carrier protein + CO2 in the cytosol. 13-methyl-tetra-decanoyl-ACPmalonyl-[acyl-carrier-protein] C-acyltransferase (decarboxylating) (EC 2.3.1.41), encoded by L354_RS14995 and L354_RS15015.
- 15-methyl-3-oxo-hexa-decanoyl-ACP + H+ + NADPH <=> 15-methyl-3-hydroxy-hexa-decanoyl-ACP + NADP+ in the cytosol. 15-methyl-3-oxo-hexa-decanoyl-ACPNADP+ oxidoreductase (EC 1.1.1.100), encoded by L354_RS15005 or L354_RS05995.
- 15-methyl-3-hydroxy-hexa-decanoyl-ACP => 15-methyl-trans-hexa-dec-2-enoyl-ACP + H2O in the cytosol. 15-methyl-3-hydroxy-hexa-decanoyl-ACP hydro-lyase (EC 4.2.1.59), no gene assigned.
- 15-methyl-trans-hexa-dec-2-enoyl-ACP + H+ + NADH => 15-methyl-hexa-decanoyl-ACP + NAD+ in the cytosol. 15-methyl-trans-hexa-dec-2-enoyl-ACPNAD+ oxidoreductase (A-specific) (EC 1.3.1.9), encoded by L354_RS11825.
- 12-methyl-tridecanoyl-ACP + H+ + Malonyl-[acyl-carrier protein] => 14-methyl-3-oxo-pentadecanoyl-ACP + acyl carrier protein + CO2 in the cytosol. 12-methyl-tridecanoyl-ACPmalonyl-[acyl-carrier-protein] C-acyltransferase (decarboxylating) (EC 2.3.1.41), encoded by L354_RS14995 and L354_RS15015.
- 14-methyl-3-oxo-pentadecanoyl-ACP + H+ + NADPH <=> 14-methyl-3-hydroxy-pentadecanoyl-ACP + NADP+ in the cytosol. 14-methyl-3-oxo-pentadecanoyl-ACPNADP+ oxidoreductase (EC 1.1.1.100), encoded by L354_RS05995 or L354_RS15005.
- H+ + Malonyl-[acyl-carrier protein] + Myristoyl-ACP (n-C14:0ACP) => 3-Oxohexadecanoyl-[acyl-carrier protein] + acyl carrier protein + CO2 in the cytosol. 3-oxoacyl-[acyl-carrier-protein] synthase (n-C16:0) (EC 2.3.1.41), encoded by (L354_RS15015 and L354_RS14995) or L354_RS08510.
- 3-Oxohexadecanoyl-[acyl-carrier protein] + H+ + NADPH <=> R-3-hydroxypalmitoyl-[acyl-carrier protein] + NADP+ in the cytosol. 3-oxoacyl-[acyl-carrier-protein] reductase (n-C16:0) (EC 1.1.1.100), encoded by L354_RS15005 or L354_RS05995.
- H+ + Malonyl-[acyl-carrier protein] + Palmitoyl-ACP (n-C16:0ACP) => 3-Oxooctadecanoyl-[acyl-carrier protein] + acyl carrier protein + CO2 in the cytosol. 3-oxoacyl-[acyl-carrier-protein] synthase (n-C18:0) (EC 2.3.1.41), encoded by L354_RS14995 and L354_RS15015.
- 3-Oxooctadecanoyl-[acyl-carrier protein] + H+ + NADPH <=> (R)-3-Hydroxyoctadecanoyl-[acyl-carrier protein] + NADP+ in the cytosol. 3-oxoacyl-[acyl-carrier-protein] reductase (n-C18:0) (EC 1.1.1.100), encoded by L354_RS05995 or L354_RS15005.
- 2-methylpropionyl-ACP,isobutyryl-ACP + H+ + Malonyl-[acyl-carrier protein] => 4-methyl-3-oxo-pentanoyl-ACP + acyl carrier protein + CO2 in the cytosol. 2-methylpropionyl-ACPmalonyl-[acyl-carrier-protein] C-acyltransferase (decarboxylating) (EC 2.3.1.41), encoded by L354_RS14995 and L354_RS15015.
- 4-methyl-3-oxo-pentanoyl-ACP + H+ + NADPH <=> 4-methyl-3-hydroxy-pentanoyl-ACP + NADP+ in the cytosol. 4-methyl-3-oxo-pentanoyl-ACPNADP+ oxidoreductase (EC 1.1.1.100), encoded by L354_RS15005 or L354_RS05995.
- 3-methylbutanoyl-ACP,isovaleryl-ACP + H+ + Malonyl-[acyl-carrier protein] => 5-methyl-3-oxo-hexanoyl-ACP + acyl carrier protein + CO2 in the cytosol. 3-methylbutanoyl-ACPmalonyl-[acyl-carrier-protein] C-acyltransferase (decarboxylating) (EC 2.3.1.41), encoded by L354_RS15015 and L354_RS14995.
- 5-methyl-3-oxo-hexanoyl-ACP + H+ + NADPH <=> 5-methyl-3-hydroxy-hexanoyl-ACP + NADP+ in the cytosol. 5-methyl-3-oxo-hexanoyl-ACPNADP+ oxidoreductase (EC 1.1.1.100), encoded by L354_RS05995 or L354_RS15005.
- 5-methyl-3-hydroxy-hexanoyl-ACP => 5-methyl-trans-hex-2-enoyl-ACP + H2O in the cytosol. 5-methyl-3-hydroxy-hexanoyl-ACP hydro-lyase (EC 4.2.1.59), no gene assigned.
- 5-methyl-trans-hex-2-enoyl-ACP + H+ + NADH => 5-methyl-hexanoyl-ACP + NAD+ in the cytosol. 5-methyl-trans-hex-2-enoyl-ACPNAD+ oxidoreductase (A-specific) (EC 1.3.1.9), encoded by L354_RS11825.
- 5-methyl-hexanoyl-ACP + H+ + Malonyl-[acyl-carrier protein] => 7-methyl-3-oxo-octanoyl-ACP + acyl carrier protein + CO2 in the cytosol. 5-methyl-hexanoyl-ACPmalonyl-[acyl-carrier-protein] C-acyltransferase (decarboxylating) (EC 2.3.1.41), encoded by L354_RS14995 and L354_RS15015.
- 7-methyl-3-oxo-octanoyl-ACP + H+ + NADPH <=> 7-methyl-3-hydroxy-octanoyl-ACP + NADP+ in the cytosol. 7-methyl-3-oxo-octanoyl-ACPNADP+ oxidoreductase (EC 1.1.1.100), encoded by L354_RS15005 or L354_RS05995.
- 7-methyl-3-hydroxy-octanoyl-ACP => 7-methyl-trans-oct-2-enoyl-ACP + H2O in the cytosol. 7-methyl-3-hydroxy-octanoyl-ACP hydro-lyase (EC 4.2.1.59), no gene assigned.
- 7-methyl-trans-oct-2-enoyl-ACP + H+ + NADH => 7-methyl-octanoyl-ACP + NAD+ in the cytosol. 7-methyl-trans-oct-2-enoyl-ACPNAD+ oxidoreductase (A-specific) (EC 1.3.1.9), encoded by L354_RS11825.
- 7-methyl-octanoyl-ACP + H+ + Malonyl-[acyl-carrier protein] => 9-methyl-3-oxo-decanoyl-ACP + acyl carrier protein + CO2 in the cytosol. 7-methyl-octanoyl-ACPmalonyl-[acyl-carrier-protein] C-acyltransferase (decarboxylating) (EC 2.3.1.41), encoded by L354_RS14995 and L354_RS15015.
- 9-methyl-3-oxo-decanoyl-ACP + H+ + NADPH <=> 9-methyl-3-hydroxy-decanoyl-ACP + NADP+ in the cytosol. 9-methyl-3-oxo-decanoyl-ACPNADP+ oxidoreductase (EC 1.1.1.100), encoded by L354_RS05995 or L354_RS15005.
- 9-methyl-3-hydroxy-decanoyl-ACP => 9-methyl-trans-dec-2-enoyl-ACP + H2O in the cytosol. 9-methyl-3-hydroxy-decanoyl-ACP hydro-lyase (EC 4.2.1.59), no gene assigned.
- 9-methyl-trans-dec-2-enoyl-ACP + H+ + NADH => 9-methyl-decanoyl-ACP + NAD+ in the cytosol. 9-methyl-trans-dec-2-enoyl-ACPNAD+ oxidoreductase (A-specific) (EC 1.3.1.9), encoded by L354_RS11825.
- 9-methyl-decanoyl-ACP + H+ + Malonyl-[acyl-carrier protein] => 11-methyl-3-oxo-dodecanoyl-ACP + acyl carrier protein + CO2 in the cytosol. 9-methyl-decanoyl-ACPmalonyl-[acyl-carrier-protein] C-acyltransferase (decarboxylating) (EC 2.3.1.41), encoded by L354_RS14995 and L354_RS15015.
- 11-methyl-3-oxo-dodecanoyl-ACP + H+ + NADPH <=> 11-methyl-3-hydroxy-dodecanoyl-ACP + NADP+ in the cytosol. 11-methyl-3-oxo-dodecanoyl-ACPNADP+ oxidoreductase (EC 1.1.1.100), encoded by L354_RS15005 or L354_RS05995.
- 11-methyl-3-hydroxy-dodecanoyl-ACP => 11-methyl-trans-dodec-2-enoyl-ACP + H2O in the cytosol. 11-methyl-3-hydroxy-dodecanoyl-ACP hydro-lyase (EC 4.2.1.59), no gene assigned.
- 11-methyl-trans-dodec-2-enoyl-ACP + H+ + NADH => 11-methyl-dodecanoyl-ACP + NAD+ in the cytosol. 11-methyl-trans-dodec-2-enoyl-ACPNAD+ oxidoreductase (A-specific) (EC 1.3.1.9), encoded by L354_RS11825.
- 2-methylbutanoyl-ACP,2-methylbutyryl-ACP + H+ + Malonyl-[acyl-carrier protein] => 4-methyl-3-oxo-hexanoyl-ACP + acyl carrier protein + CO2 in the cytosol. 4-methyl-3-oxo-hexanoyl-ACPmalonyl-[acyl-carrier-protein] C-acyltransferase (decarboxylating) (EC 2.3.1.41), encoded by L354_RS15015 and L354_RS14995.
- 4-methyl-3-oxo-hexanoyl-ACP + H+ + NADPH <=> 4-methyl-3-hydroxy-hexanoyl-ACP + NADP+ in the cytosol. 4-methyl-3-oxo-hexanoyl-ACPNADP+ oxidoreductase (EC 1.1.1.100), encoded by L354_RS05995 or L354_RS15005.
- 4-methyl-3-hydroxy-hexanoyl-ACP => 4-methyl-trans-hex-2-enoyl-ACP + H2O in the cytosol. 4-methyl-3-hydroxy-hexanoyl-ACP hydro-lyase (EC 4.2.1.59), no gene assigned.
- 4-methyl-trans-hex-2-enoyl-ACP + H+ + NADH => 4-methyl-hexanoyl-ACP + NAD+ in the cytosol. 4-methyl-trans-hex-2-enoyl-ACPNAD+ oxidoreductase (A-specific) (EC 1.3.1.9), encoded by L354_RS11825.
- 4-methyl-hexanoyl-ACP + H+ + Malonyl-[acyl-carrier protein] => 6-methyl-3-oxo-octanoyl-ACP + acyl carrier protein + CO2 in the cytosol. 4-methyl-hexanoyl-ACPmalonyl-[acyl-carrier-protein] C-acyltransferase (decarboxylating) (EC 2.3.1.41), encoded by L354_RS14995 and L354_RS15015.
- 6-methyl-3-oxo-octanoyl-ACP + H+ + NADPH <=> 6-methyl-3-hydroxy-octanoyl-ACP + NADP+ in the cytosol. 6-methyl-3-oxo-octanoyl-ACPNADP+ oxidoreductase (EC 1.1.1.100), encoded by L354_RS05995 or L354_RS15005.
- 6-methyl-3-hydroxy-octanoyl-ACP => 6-methyl-trans-oct-2-enoyl-ACP + H2O in the cytosol. 6-methyl-3-hydroxy-octanoyl-ACP hydro-lyase (EC 4.2.1.59), no gene assigned.
- 6-methyl-trans-oct-2-enoyl-ACP + H+ + NADH => 6-methyl-octanoyl-ACP + NAD+ in the cytosol. 6-methyl-trans-oct-2-enoyl-ACPNAD+ oxidoreductase (A-specific) (EC 1.3.1.9), encoded by L354_RS11825.
- 6-methyl-octanoyl-ACP + H+ + Malonyl-[acyl-carrier protein] => 8-methyl-3-oxo-decanoyl-ACP + acyl carrier protein + CO2 in the cytosol. 6-methyl-octanoyl-ACPmalonyl-[acyl-carrier-protein] C-acyltransferase (decarboxylating) (EC 2.3.1.41), encoded by L354_RS14995 and L354_RS15015.
- 8-methyl-3-oxo-decanoyl-ACP + H+ + NADPH <=> 8-methyl-3-hydroxy-decanoyl-ACP + NADP+ in the cytosol. 8-methyl-3-oxo-decanoyl-ACPNADP+ oxidoreductase (EC 1.1.1.100), encoded by L354_RS15005 or L354_RS05995.
- 8-methyl-3-hydroxy-decanoyl-ACP => 8-methyl-trans-dec-2-enoyl-ACP + H2O in the cytosol. 8-methyl-3-hydroxy-decanoyl-ACP hydro-lyase (EC 4.2.1.59), no gene assigned.
- 8-methyl-trans-dec-2-enoyl-ACP + H+ + NADH => 8-methyl-decanoyl-ACP + NAD+ in the cytosol. 8-methyl-trans-dec-2-enoyl-ACPNAD+ oxidoreductase (A-specific) (EC 1.3.1.9), encoded by L354_RS11825.
- 8-methyl-decanoyl-ACP + H+ + Malonyl-[acyl-carrier protein] => 10-methyl-3-oxo-dodecanoyl-ACP + acyl carrier protein + CO2 in the cytosol. 8-methyl-decanoyl-ACPmalonyl-[acyl-carrier-protein] C-acyltransferase (decarboxylating) (EC 2.3.1.41), encoded by L354_RS15015 and L354_RS14995.
- 10-methyl-3-oxo-dodecanoyl-ACP + H+ + NADPH <=> 10-methyl-3-hydroxy-dodecanoyl-ACP + NADP+ in the cytosol. 10-methyl-3-oxo-dodecanoyl-ACPNADP+ oxidoreductase (EC 1.1.1.100), encoded by L354_RS05995 or L354_RS15005.
- 10-methyl-3-hydroxy-dodecanoyl-ACP => 10-methyl-trans-dodec-2-enoyl-ACP + H2O in the cytosol. 10-methyl-3-hydroxy-dodecanoyl-ACP hydro-lyase (EC 4.2.1.59), no gene assigned.
- 10-methyl-trans-dodec-2-enoyl-ACP + H+ + NADH => 10-methyl-dodecanoyl-ACP + NAD+ in the cytosol. 10-methyl-trans-dodec-2-enoyl-ACPNAD+ oxidoreductase (A-specific) (EC 1.3.1.9), encoded by L354_RS11825.
- 4-methyl-pentanoyl-ACP + H+ + Malonyl-[acyl-carrier protein] => 6-methyl-3-oxo-heptanoyl-ACP + acyl carrier protein + CO2 in the cytosol. 4-methyl-pentanoyl-ACPmalonyl-[acyl-carrier-protein] C-acyltransferase (decarboxylating) (EC 2.3.1.41), encoded by L354_RS14995 and L354_RS15015.
- 6-methyl-3-oxo-heptanoyl-ACP + H+ + NADPH <=> 6-methyl-3-hydroxy-heptanoyl-ACP + NADP+ in the cytosol. 6-methyl-3-oxo-heptanoyl-ACPNADP+ oxidoreductase (EC 1.1.1.100), encoded by L354_RS05995 or L354_RS15005.
- Butyryl-ACP (n-C4:0ACP) + H+ + Malonyl-[acyl-carrier protein] => 3-Oxohexanoyl-[acyl-carrier protein] + acyl carrier protein + CO2 in the cytosol. 3-oxoacyl-[acyl-carrier-protein] synthase (n-C6:0) (EC 2.3.1.41), encoded by (L354_RS15015 and L354_RS14995) or L354_RS08510.
- 3-Oxohexanoyl-[acyl-carrier protein] + H+ + NADPH <=> (R)-3-Hydroxyhexanoyl-[acyl-carrier protein] + NADP+ in the cytosol. 3-oxoacyl-[acyl-carrier-protein] reductase (n-C6:0) (EC 1.1.1.100), encoded by L354_RS15005 or L354_RS05995.
- 6-methyl-heptanoyl-ACP + H+ + Malonyl-[acyl-carrier protein] => 8-methyl-3-oxo-nonanoyl-ACP + acyl carrier protein + CO2 in the cytosol. 6-methyl-heptanoyl-ACPmalonyl-[acyl-carrier-protein] C-acyltransferase (decarboxylating) (EC 2.3.1.41), encoded by L354_RS15015 and L354_RS14995.
- 8-methyl-3-oxo-nonanoyl-ACP + H+ + NADPH <=> 8-methyl-3-hydroxy-nonanoyl-ACP + NADP+ in the cytosol. 8-methyl-3-oxo-nonanoyl-ACPNADP+ oxidoreductase (EC 1.1.1.100), encoded by L354_RS05995 or L354_RS15005.
- H+ + Hexanoyl-ACP (n-C6:0ACP) + Malonyl-[acyl-carrier protein] => 3-Oxooctanoyl-[acyl-carrier protein] + acyl carrier protein + CO2 in the cytosol. 3-oxoacyl-[acyl-carrier-protein] synthase (n-C8:0) (EC 2.3.1.41), encoded by (L354_RS15015 and L354_RS14995) or L354_RS08510.
- 3-Oxooctanoyl-[acyl-carrier protein] + H+ + NADPH <=> (R)-3-Hydroxyoctanoyl-[acyl-carrier protein] + NADP+ in the cytosol. 3-oxoacyl-[acyl-carrier-protein] reductase (n-C8:0) (EC 1.1.1.100), encoded by L354_RS15005 or L354_RS05995.
- 8-methyl-nonanoyl-ACP + H+ + Malonyl-[acyl-carrier protein] => 10-methyl-3-oxo-undecanoyl-ACP + acyl carrier protein + CO2 in the cytosol. 8-methyl-nonanoyl-ACPmalonyl-[acyl-carrier-protein] C-acyltransferase (decarboxylating) (EC 2.3.1.41), encoded by L354_RS14995 and L354_RS15015.
- 10-methyl-3-oxo-undecanoyl-ACP + H+ + NADPH <=> 10-methyl-3-hydroxy-undecanoyl-ACP + NADP+ in the cytosol. 10-methyl-3-oxo-undecanoyl-ACPNADP+ oxidoreductase (EC 1.1.1.100), encoded by L354_RS05995 or L354_RS15005.
- Acetyl-ACP + H+ + Malonyl-[acyl-carrier protein] => acyl carrier protein + Acetoacetyl-ACP + CO2 in the cytosol. beta-ketoacyl-ACP synthase (EC 2.3.1.41), encoded by (L354_RS15015 and L354_RS14995) or L354_RS08510.
- Acetoacetyl-ACP + H+ + NADPH <=> (3R)-3-Hydroxyacyl-[acyl-carrier protein] + NADP+ in the cytosol. 3-oxoacyl-[acyl-carrier-protein] reductase (n-C4:0) (EC 1.1.1.100), encoded by L354_RS15005 or L354_RS05995.
- 10-methyl-trans-undec-2-enoyl-ACP + H+ + NADH => 10-methyl-undecanoyl-ACP + NAD+ in the cytosol. 10-methyl-trans-undec-2-enoyl-ACPNAD+ oxidoreductase (A-specific) (EC 1.3.1.9), encoded by L354_RS11825.
- H+ + NADH + trans-Dodec-2-enoyl-[acyl-carrier protein] => Dodecanoyl-ACP (n-C12:0ACP) + NAD+ in the cytosol. enoyl-[acyl-carrier-protein] reductase (NADH) (n-C12:0) (EC 1.3.1.9), encoded by L354_RS11825.
- 12-methyl-trans-tridec-2-enoyl-ACP + H+ + NADH => 12-methyl-tridecanoyl-ACP + NAD+ in the cytosol. 12-methyl-trans-tridec-2-enoyl-ACPNAD+ oxidoreductase (A-specific) (EC 1.3.1.9), encoded by L354_RS11825.
- H+ + NADH + trans-Tetradec-2-enoyl-[acyl-carrier protein] => Myristoyl-ACP (n-C14:0ACP) + NAD+ in the cytosol. enoyl-[acyl-carrier-protein] reductase (NADH) (n-C14:0) (EC 1.3.1.9), encoded by L354_RS11825.
- 14-methyl-trans-pentadec-2-enoyl-ACP + H+ + NADH => 14-methyl-pentadecanoyl-ACP + NAD+ in the cytosol. 14-methyl-trans-pentadec-2-enoyl-ACPNAD+ oxidoreductase (A-specific) (EC 1.3.1.9), encoded by L354_RS11825.
- H+ + NADH + trans-Hexadec-2-enoyl-[acyl-carrier protein] => NAD+ + Palmitoyl-ACP (n-C16:0ACP) in the cytosol. enoyl-[acyl-carrier-protein] reductase (NADH) (n-C16:0) (EC 1.3.1.9), encoded by L354_RS11825.
- H+ + NADH + trans-octadec-2-enoyl-[acyl-carrier protein] => NAD+ + Octadecanoyl-ACP (n-C18:0ACP) in the cytosol. enoyl-[acyl-carrier-protein] reductase (NADH) (n-C18:0) (EC 1.3.1.9), encoded by L354_RS11825.
- But-2-enoyl-[acyl-carrier protein] + H+ + NADH => Butyryl-ACP (n-C4:0ACP) + NAD+ in the cytosol. enoyl-[acyl-carrier-protein] reductase (NADH) (n-C4:0) (EC 1.3.1.9), encoded by L354_RS11825.
- 4-methyl-trans-pent-2-enoyl-ACP + H+ + NADH => 4-methyl-pentanoyl-ACP + NAD+ in the cytosol. 4-methyl-trans-pent-2-enoyl-ACPNAD+ oxidoreductase (A-specific) (EC 1.3.1.9), encoded by L354_RS11825.
- H+ + NADH + trans-Hex-2-enoyl-[acyl-carrier protein] => Hexanoyl-ACP (n-C6:0ACP) + NAD+ in the cytosol. enoyl-[acyl-carrier-protein] reductase (NADH) (n-C6:0) (EC 1.3.1.9), encoded by L354_RS11825.
- 6-methyl-trans-hept-2-enoyl-ACP + H+ + NADH => 6-methyl-heptanoyl-ACP + NAD+ in the cytosol. 6-methyl-trans-hept-2-enoyl-ACPNAD+ oxidoreductase (A-specific) (EC 1.3.1.9), encoded by L354_RS11825.
- H+ + NADH + trans-Oct-2-enoyl-[acyl-carrier protein] => NAD+ + Octanoyl-ACP (n-C8:0ACP) in the cytosol. enoyl-[acyl-carrier-protein] reductase (NADH) (n-C8:0) (EC 1.3.1.9), encoded by L354_RS11825.
- 8-methyl-trans-non-2-enoyl-ACP + H+ + NADH => 8-methyl-nonanoyl-ACP + NAD+ in the cytosol. 8-methyl-trans-non-2-enoyl-ACPNAD+ oxidoreductase (A-specific) (EC 1.3.1.9), encoded by L354_RS11825.
- 2-Methylprop-2-enoyl-CoA + H2O => (S)-3-Hydroxyisobutyryl-CoA in the cytosol. 3-hydroxyacyl-CoA dehydratase (3-hydroxyisobutyryl-CoA) (EC 4.2.1.17), encoded by L354_RS08460 or L354_RS02500.
- 2-methylcrotonoyl-CoA(4-) + H2O <=> (2S,3S)-3-hydroxy-2-methylbutanoyl-CoA(4-) in the cytosol. 2-Methylprop-2-enoyl-CoA (2-Methylbut-2-enoyl-CoA) (EC 4.2.1.17), encoded by L354_RS08460 or L354_RS02500.
- (2S,3S)-3-hydroxy-2-methylbutanoyl-CoA(4-) + NAD+ <=> 2-methylacetoacetyl-CoA(4-) + H+ + NADH in the cytosol. 3-hydroxyacyl-CoA dehydrogenase (2-Methylacetoacetyl-CoA) (EC 1.1.1.35), encoded by (L354_RS02500 or L354_RS08460) and unknown gene.
- ATP + CoA + tetradecanoate (n-C14:0) => AMP + Diphosphate + Tetradecanoyl-CoA (n-C14:0CoA) in the cytosol. Fatty-Acid- Coenzyme A Ligase (Tetradecanoate) (EC 6.2.1.3), encoded by L354_RS11060.
- ATP + CoA + Hexadecanoate (n-C16:0) => AMP + Palmitoyl-CoA (n-C16:0CoA) + Diphosphate in the cytosol. C160 Fatty Acid Activation (EC 6.2.1.3), encoded by L354_RS11060.
- ATP + CoA + Hexadecenoate (n-C16:1) <=> AMP + Hexadecenoyl-CoA (n-C16:1CoA) + Diphosphate in the cytosol. Fatty-Acid- Coenzyme A Ligase (Hexadecenoate), encoded by L354_RS11060.
- ATP + CoA + octadecanoate (n-C18:0) => AMP + Diphosphate + Stearoyl-CoA (n-C18:0CoA) in the cytosol. C180 Fatty Acid Activation (EC 6.2.1.3), encoded by L354_RS11060.
- ATP + CoA + octadecenoate (n-C18:1) => AMP + Octadecenoyl-CoA (n-C18:1CoA) + Diphosphate in the cytosol. C181 Fatty Acid Activation (EC 6.2.1.3), encoded by L354_RS11060.
- ATP + CoA + Fatty acid (Anteiso-C15:0) <=> fa4coa,Anteiso-C15:0 CoA Anteisopentadecanoyl-CoA + AMP + Diphosphate in the cytosol. fatty-acid--CoA ligase (ANTEISO15) (EC 6.2.1.3), encoded by L354_RS11060.
- ATP + CoA + Fatty acid (Anteiso-C17:0) <=> fa12coa,Anteiso-C17:0 CoA Anteisoheptadecanoyl-CoA + AMP + Diphosphate in the cytosol. fatty-acid--CoA ligase (ANTEISO17) (EC 6.2.1.3), encoded by L354_RS11060.
- ATP + CoA + Fatty acid (Iso-C14:0) <=> AMP + fa1coa,Iso-C14:0 CoA Isotetradecanoyl-CoA + Diphosphate in the cytosol. fatty-acid--CoA ligase (ISO14) (EC 6.2.1.3), encoded by L354_RS11060.
- ATP + CoA + Fatty acid (Iso-C15:0) <=> AMP + fa3coa,Iso-C15:0 CoA Isopentadecanoyl-CoA + Diphosphate in the cytosol. fatty-acid--CoA ligase (ISO15) (EC 6.2.1.3), encoded by L354_RS11060.
- ATP + CoA + Fatty acid (iso-C16:0) <=> AMP + fa6coa,Iso-C16:0 CoA Isohexadecanoyl-CoA + Diphosphate in the cytosol. fatty-acid--CoA ligase (ISO16) (EC 6.2.1.3), encoded by L354_RS11060.
- ATP + CoA + Fatty acid (Iso-C17:0) <=> AMP + fa11coa, Iso-C17:0 CoA Isoheptadecanoyl-CoA + Diphosphate in the cytosol. fatty-acid--CoA ligase (ISO17) (EC 6.2.1.3), encoded by L354_RS11060.
- Acetoacetyl-CoA + H+ + NADH <=> (S)-3-hydroxybutanoyl-CoA(4-) + NAD+ in the cytosol. 3-hydroxyacyl-CoA dehydrogenase (acetoacetyl-CoA) (EC 1.1.1.35), encoded by unknown gene and (L354_RS08460 or L354_RS02500).
- (S)-3-hydroxybutanoyl-CoA(4-) <=> crotonoyl-CoA(4-) + H2O in the cytosol. 3-hydroxyacyl-CoA dehydratase (3-hydroxybutanoyl-CoA) (EC 4.2.1.17), encoded by L354_RS08460 or L354_RS02500.
- 3-Oxohexanoyl-CoA + H+ + NADH <=> (S)-3-Hydroxyhexanoyl-CoA + NAD+ in the cytosol. 3-hydroxyacyl-CoA dehydrogenase (3-oxohexanoyl-CoA) (EC 1.1.1.35), encoded by unknown gene and (L354_RS02500 or L354_RS08460).
- 3-Oxooctanoyl-CoA + H+ + NADH <=> (S)-3-Hydroxyoctanoyl-CoA + NAD+ in the cytosol. 3-hydroxyacyl-CoA dehydrogenase (3-oxooctanoyl-CoA) (EC 1.1.1.35), encoded by (L354_RS08460 or L354_RS02500) and unknown gene.
- (S)-3-Hydroxyoctanoyl-CoA <=> H2O + trans-Oct-2-enoyl-CoA in the cytosol. 3-hydroxyacyl-CoA dehydratase (3-hydroxyoctanoyl-CoA) (EC 4.2.1.17), encoded by L354_RS02500 or L354_RS08460.
- 3-Oxodecanoyl-CoA + H+ + NADH <=> (S)-3-Hydroxydecanoyl-CoA + NAD+ in the cytosol. 3-hydroxyacyl-CoA dehydrogenase (3-oxodecanoyl-CoA) (EC 1.1.1.35), encoded by (L354_RS02500 or L354_RS08460) and unknown gene.
- (S)-3-Hydroxydecanoyl-CoA <=> trans-Dec-2-enoyl-CoA + H2O in the cytosol. 3-hydroxyacyl-CoA dehydratase (3-hydroxydecanoyl-CoA) (EC 4.2.1.17), encoded by L354_RS08460 or L354_RS02500.
- 3-Oxododecanoyl-CoA + H+ + NADH <=> (S)-3-Hydroxydodecanoyl-CoA + NAD+ in the cytosol. 3-hydroxyacyl-CoA dehydrogenase (3-oxododecanoyl-CoA) (EC 1.1.1.35), encoded by unknown gene and (L354_RS08460 or L354_RS02500).
- (S)-3-Hydroxydodecanoyl-CoA <=> trans-Dodec-2-enoyl-CoA + H2O in the cytosol. 3-hydroxyacyl-CoA dehydratase (3-hydroxydodecanoyl-CoA) (EC 4.2.1.17), encoded by L354_RS02500 or L354_RS08460.
- 3-Oxotetradecanoyl-CoA + H+ + NADH <=> (S)-3-Hydroxytetradecanoyl-CoA + NAD+ in the cytosol. 3-hydroxyacyl-CoA dehydrogenase (3-oxotetradecanoyl-CoA) (EC 1.1.1.35), encoded by unknown gene and (L354_RS08460 or L354_RS02500).
- (S)-3-Hydroxytetradecanoyl-CoA <=> H2O + trans-Tetradec-2-enoyl-CoA in the cytosol. 3-hydroxyacyl-CoA dehydratase (3-hydroxytetradecanoyl-CoA) (EC 4.2.1.17), encoded by L354_RS08460 or L354_RS02500.
- 3-oxopalmitoyl-CoA(4-) + H+ + NADH <=> (S)-3-Hydroxyhexadecanoyl-CoA + NAD+ in the cytosol. 3-hydroxyacyl-CoA dehydrogenase (3-oxohexadecanoyl-CoA) (EC 1.1.1.35), encoded by unknown gene and (L354_RS08460 or L354_RS02500).
- (S)-3-Hydroxyhexadecanoyl-CoA <=> H2O + trans-Hexadec-2-enoyl-CoA in the cytosol. 3-hydroxyacyl-CoA dehydratase (3-hydroxyhexadecanoyl-CoA) (EC 4.2.1.17), encoded by L354_RS08460 or L354_RS02500.
- (3S)-3-Hydroxyadipyl-CoA + NAD+ => H+ + NADH + 3-Oxoadipyl-CoA in the cytosol. 3-hydroxyadipyl-CoA dehydrogenase (NADH) (EC 1.1.1.35), encoded by (L354_RS02500 or L354_RS08460) and unknown gene.